One subsystem of SRR9219854.asm1 (Gibbons-Lab/2021_microbiome_course_data), a genome-scale metabolic model of an organism or community that the file does not name: 8 reactions and 13 genes.
The model file names no subsystems; reactions are grouped by the subsystem or pathway that their identifiers have in BiGG, VMH, KEGG or MetaCyc, so a group may be only a fragment of its pathway.

- ATP + D-Galactose -> ADP + D-Galactose 6-phosphate + H+ in the cytosol. A6PAG, encoded by k141_66_22.
- CTP + D-Fructose 6-phosphate -> CDP + D-Fructose 1,6-bisphosphate + H+ in the cytosol. CD6P, encoded by k141_101_52.
- D-Fructose 1-phosphate <-> Dihydroxyacetone phosphate + D-Glyceraldehyde in the cytosol. D Fructose 1 phosphate D glyceraldehyde 3 phosphate lyase (EC 4.1.2.13), encoded by k141_109_67 or k141_231_50 or k141_84_63. Rhea 30851, 30852; KEGG R02568; MetaNetX MNXR99460.
- D-Fructose 6-phosphate + ITP -> D-Fructose 1,6-bisphosphate + H+ + IDP in the cytosol. ID6P, encoded by k141_101_52.
- GTP + H+ + D-Mannose 1-phosphate -> GDP-D-mannose + Diphosphate in the cytosol. Mannose 1 phosphate guanylyltransferase (EC 2.7.7.13), encoded by k141_231_9 or k141_260_52 or k141_88_25. Rhea 15229, 15230; KEGG R00885; MetaNetX MNXR101375.
- H+ [extracellular space] + L-Rhamnose [extracellular space] -> H+ [cytosol] + L-Rhamnose [cytosol]. L-rhamnose transport via proton symport, encoded by k141_211_22. Rhea 29947, 29948; MetaNetX MNXR104041.
- NAD+ + D-Sorbitol -> D-Fructose + H+ + NADH in the cytosol. D sorbitol dehydrogenase  D fructose producing (EC 1.1.1.14, 1.1.1.15), encoded by k141_188_11 or k141_211_21 or k141_211_23 or k141_97_25. Rhea 33031, 33032; KEGG R00875; MetaNetX MNXR104283.
- D-Fructose 6-phosphate + UTP -> D-Fructose 1,6-bisphosphate + H+ + UDP in the cytosol. UTP:D-fructose-6-phosphate 1-phosphotransferase EC:2.7.1.11, encoded by k141_101_52. MetaNetX MNXR105312.

Subsystem: Fructose and mannose metabolism